A KEGG organism pathway
Organism: Streptococcus suis BM407 (serotype 2) (Prokaryotes > Bacteria > Bacilli > Streptococcus)
Projected from a reference pathway through KEGG orthologs, so not all of it need apply to this organism.
Only part of this genome's gene assignments is listed here.

Reactions:
  Malonyl-CoA + Acyl-carrier protein => Malonyl-[acyl-carrier protein]. Malonyl-CoA + Acyl-carrier protein <=> CoA + Malonyl-[acyl-carrier protein] (R01626, EC 2.3.1.39). Catalysed by [acyl-carrier-protein] S-malonyltransferase: fabD (SSUBM407_1677).
  Apo-[acyl-carrier protein] => Acyl-carrier protein. CoA + Apo-[acyl-carrier protein] <=> Adenosine 3',5'-bisphosphate + Acyl-carrier protein (R01625, EC 2.7.8.7). Catalysed by holo-[acyl-carrier protein] synthase: acpS (SSUBM407_1687).

This pathway is Mycolic acid biosynthesis - Streptococcus suis BM407 (serotype 2).
KEGG pathway ssb00074
Class: Metabolism > Lipid metabolism

Mycolic acids are alpha-alkyl, beta-hydroxy long-chain fatty acids, which are essential components of the cell walls of mycobacteria and related bacteria such as Nocardia and Rhodococcus. The structures of mycolic acids are composed of a meromycolic chain and an alpha-branch. Functional groups and carbon chain lengths vary depending on the genus, species and strain levels of bacteria. Corynebacteria also synthesize mycolic acids, called corynomycolic acids, which are shorter and less modified than mycobacterial mycolic acids. In mycobacteria, the biosynthetic pathway starts with de novo synthesis and elongation of fatty acids by FAS I and FAS II, respectively. FAS II products undergo further elongation, desaturation and modification to produce meromycolic acids, while carboxylation of very-long-chain acyl-CoA further elongated by FAS I yields carboxyacyl-CoA (alpha-branch). Mycolic beta-ketoester formed by condensation of the activated meromycolic chain and the carboxylated acyl chain, upon reduction, leads to the mature mycolate, TMM (trehalose monomycolate). Mycolyltransferase (Ag85) then catalyzes the transfer of a mycolate from TMM to the cell wall arabinogalactan and to other TMMs to form mAGP and TDM (trehalose dimycolate), respectively.
